Purine synthesis in Acinetobacter baumannii 6013150
Subsystem of AGORA2 Acinetobacter baumannii 6013150, a genome-scale metabolic model of Acinetobacter baumannii 6013150, version 2.01. It holds 12 reactions and 11 genes.

reaction | equation | compartment | EC | gene rule | PMID
ADSL1r: adenylsuccinate lyase | N6-(1,2-Dicarboxyethyl)-AMP <=> AMP + Fumarate | cytosol | 4.3.2.2 | Acinetobacter_baumannii_6013150__.RAST.CDS.3895 | -
ADSL2r: adenylosuccinate lyase | (S)-2-[5-Amino-1-(5-phospho-D-ribosyl)imidazole-4-carboxamido]succinate <=> 5-Amino-1-(5-Phospho-D-ribosyl)imidazole-4-carboxamide + Fumarate | cytosol | 4.3.2.2 | Acinetobacter_baumannii_6013150__.RAST.CDS.3895 | -
AICART: Phosphoribosylaminoimidazolecarboxamide Formyltransferase | 10-Formyltetrahydrofolate + 5-Amino-1-(5-Phospho-D-ribosyl)imidazole-4-carboxamide <=> 5-Formamido-1-(5-phospho-D-ribosyl)imidazole-4-carboxamide + 5,6,7,8-Tetrahydrofolate | cytosol | 2.1.2.3 | Acinetobacter_baumannii_6013150__.RAST.CDS.3279 and Acinetobacter_baumannii_6013150__.RAST.CDS.3279 | -
IMPC: IMP Cyclohydrolase | Water + IMP <=> 5-Formamido-1-(5-phospho-D-ribosyl)imidazole-4-carboxamide | cytosol | 2.1.2.3, 3.5.4.10 | Acinetobacter_baumannii_6013150__.RAST.CDS.3279 and Acinetobacter_baumannii_6013150__.RAST.CDS.3279 | -
GLUPRT: Glutamine Phosphoribosyldiphosphate Amidotransferase | L-glutamine + Water + 5-Phospho-alpha-D-ribose 1-diphosphate => L-glutamate + Diphosphate + 5-Phospho-beta-D-ribosylamine | cytosol | 2.4.2.14 | Acinetobacter_baumannii_6013150__.RAST.CDS.354 | -
PRAGS: phosphoribosylglycinamide synthetase | ATP + Glycine + 5-Phospho-beta-D-ribosylamine => ADP + N1-(5-Phospho-D-ribosyl)glycinamide + proton + hydrogenphosphate | cytosol | 6.3.4.13 | Acinetobacter_baumannii_6013150__.RAST.CDS.3280 | -
GARFTi: phosphoribosylglycinamide formyltransferase, irreversible | 10-Formyltetrahydrofolate + N1-(5-Phospho-D-ribosyl)glycinamide => N2-Formyl-N1-(5-phospho-D-ribosyl)glycinamide + proton + 5,6,7,8-Tetrahydrofolate | cytosol | 2.1.2.2 | Acinetobacter_baumannii_6013150__.RAST.CDS.774 | -
PRFGS: Phosphoribosylformylglycinamidine Synthase | ATP + N2-Formyl-N1-(5-phospho-D-ribosyl)glycinamide + L-glutamine + Water => ADP + 2-(Formamido)-N1-(5-phospho-D-ribosyl)acetamidine + L-glutamate + proton + hydrogenphosphate | cytosol | 6.3.5.3 | unknown gene and Acinetobacter_baumannii_6013150__.RAST.CDS.752 and Acinetobacter_baumannii_6013150__.RAST.CDS.752 | -
PRAIS: phosphoribosylaminoimidazole synthase | ATP + 2-(Formamido)-N1-(5-phospho-D-ribosyl)acetamidine => ADP + 5-amino-1-(5-phospho-D-ribosyl)imidazole + 2 proton + hydrogenphosphate | cytosol | 6.3.3.1 | Acinetobacter_baumannii_6013150__.RAST.CDS.773 | -
AIRC4: Phosphoribosylaminoimidazole carboxylase | 5-amino-1-(5-phospho-D-ribosyl)imidazole + ATP + Bicarbonate => 5-amino-1-(5-phospho-D-ribosyl)imidazole-4-carboxylate + ADP + proton + hydrogenphosphate | cytosol | 4.1.1.21 | Acinetobacter_baumannii_6013150__.RAST.CDS.3017 and Acinetobacter_baumannii_6013150__.RAST.CDS.3018 | -
PRASCSi: phosphoribosylaminoimidazolesuccinocarboxamide synthase | 5-amino-1-(5-phospho-D-ribosyl)imidazole-4-carboxylate + L-aspartate + ATP => (S)-2-[5-Amino-1-(5-phospho-D-ribosyl)imidazole-4-carboxamido]succinate + ADP + proton + hydrogenphosphate | cytosol | 6.3.2.6 | Acinetobacter_baumannii_6013150__.RAST.CDS.238 | -
GART: GAR transformylase-T | ATP + Formate + N1-(5-Phospho-D-ribosyl)glycinamide => ADP + N2-Formyl-N1-(5-phospho-D-ribosyl)glycinamide + proton + hydrogenphosphate | cytosol | 2.1.2.- | Acinetobacter_baumannii_6013150__.RAST.CDS.3421 | -

Genes: Acinetobacter_baumannii_6013150__.RAST.CDS.3895, Acinetobacter_baumannii_6013150__.RAST.CDS.3279, Acinetobacter_baumannii_6013150__.RAST.CDS.3017, Acinetobacter_baumannii_6013150__.RAST.CDS.3018, Acinetobacter_baumannii_6013150__.RAST.CDS.774, Acinetobacter_baumannii_6013150__.RAST.CDS.3421, Acinetobacter_baumannii_6013150__.RAST.CDS.354, Acinetobacter_baumannii_6013150__.RAST.CDS.3280, Acinetobacter_baumannii_6013150__.RAST.CDS.773, Acinetobacter_baumannii_6013150__.RAST.CDS.238, Acinetobacter_baumannii_6013150__.RAST.CDS.752